A KEGG organism pathway
Organism: Calothrix sp. PCC 7507 (Prokaryotes > Bacteria > Cyanobacteriota > Calothrix)
The steps and any description are KEGG's general ones. This genome's genes are matched to them by orthology.

Genes
- Cal7507_R0015: 16S ribosomal RNA [K01977]
- Cal7507_R0065: 16S ribosomal RNA [K01977]
- Cal7507_R0082: 16S ribosomal RNA [K01977]
- Cal7507_R0016: 23S ribosomal RNA [K01980]
- Cal7507_R0068: 23S ribosomal RNA [K01980]
- Cal7507_R0079: 23S ribosomal RNA [K01980]
- Cal7507_R0017: 5S ribosomal RNA [K01985]
- Cal7507_R0069: 5S ribosomal RNA [K01985]
- Cal7507_R0078: 5S ribosomal RNA [K01985]
- Cal7507_1905: SSU ribosomal protein S1P [K02945]
- Cal7507_4855: RNA binding S1 domain protein [K02945]
- Cal7507_4660: SSU ribosomal protein S2P [K02967]
- Cal7507_3515: SSU ribosomal protein S3P [K02982]
- Cal7507_5595: SSU ribosomal protein S4P [K02986]
- Cal7507_3505: SSU ribosomal protein S5P [K02988]
- Cal7507_3778: SSU ribosomal protein S6P [K02990]
- Cal7507_2930: SSU ribosomal protein S7P [K02992]
- Cal7507_3508: SSU ribosomal protein S8P [K02994]
- Cal7507_3493: SSU ribosomal protein S9P [K02996]
- Cal7507_2933: SSU ribosomal protein S10P [K02946]
- Cal7507_3498: SSU ribosomal protein S11P [K02948]
- Cal7507_2929: SSU ribosomal protein S12P [K02950]
- Cal7507_3499: SSU ribosomal protein S13P [K02952]
- Cal7507_3374: SSU ribosomal protein S14P [K02954]
- Cal7507_1070: SSU ribosomal protein S15P [K02956]
- Cal7507_1639: SSU ribosomal protein S16P [K02959]
- Cal7507_3512: SSU ribosomal protein S17P [K02961]
- Cal7507_3419: SSU ribosomal protein S18P [K02963]
- Cal7507_3517: SSU ribosomal protein S19P [K02965]
- Cal7507_3098: SSU ribosomal protein S20P [K02968]
- Cal7507_3175: 30S ribosomal protein S21 [K02970]
- Cal7507_3181: SSU ribosomal protein S21P [K02970]
- Cal7507_4331: SSU ribosomal protein S21P [K02970]
- Cal7507_2653: 30S ribosomal protein 3 [K19032]
- Cal7507_1884: LSU ribosomal protein L1P [K02863]
- Cal7507_3518: LSU ribosomal protein L2P [K02886]
- Cal7507_3521: LSU ribosomal protein L3P [K02906]
- Cal7507_3520: LSU ribosomal protein L4P [K02926]
- Cal7507_3509: LSU ribosomal protein L5P [K02931]
- Cal7507_3507: LSU ribosomal protein L6P [K02933]
- Cal7507_1582: LSU ribosomal protein L9P [K02939]
- Cal7507_1883: LSU ribosomal protein L10P [K02864]
- Cal7507_1885: LSU ribosomal protein L11P [K02867]
- Cal7507_1882: LSU ribosomal protein L12P [K02935]
- Cal7507_3494: LSU ribosomal protein L13P [K02871]
- Cal7507_3511: LSU ribosomal protein L14P [K02874]
- Cal7507_3504: LSU ribosomal protein L15P [K02876]
- Cal7507_3514: LSU ribosomal protein L16P [K02878]
- Cal7507_3496: 50S ribosomal protein L17 [K02879]
- Cal7507_3506: LSU ribosomal protein L18P [K02881]
- Cal7507_1888: LSU ribosomal protein L19P [K02884]
- Cal7507_4628: LSU ribosomal protein L20P [K02887]
- Cal7507_0634: LSU ribosomal protein L21P [K02888]
- Cal7507_3516: LSU ribosomal protein L22P [K02890]
- Cal7507_3519: LSU ribosomal protein L23P [K02892]
- Cal7507_3510: LSU ribosomal protein L24P [K02895]
- Cal7507_3620: LSU ribosomal protein L25P [K02897]
- Cal7507_0633: 50S ribosomal protein L27 [K02899]
- Cal7507_2140: LSU ribosomal protein L28P [K02902]
- Cal7507_3513: LSU ribosomal protein L29P [K02904]
- Cal7507_3492: LSU ribosomal protein L31P [K02909]
- Cal7507_4836: LSU ribosomal protein L32P [K02911]
- Cal7507_3418: LSU ribosomal protein L33P [K02913]
- Cal7507_3345: LSU ribosomal protein L34P [K02914]
- Cal7507_4627: LSU ribosomal protein L35P [K02916]
- Cal7507_3500: LSU ribosomal protein L36P [K02919]

The pathway described above: Ribosome - Calothrix sp. PCC 7507
KEGG pathway calo03010
Class: Genetic Information Processing > Translation
